Pathway: Fatty acid metabolism - Corynebacterium hadale
KEGG pathway chad01212
Organism: Corynebacterium hadale (Prokaryotes > Bacteria > Actinomycetota > Corynebacterium)
Derived from the reference map by orthology, which does not show that the pathway is active here.
Class: Pathway map

Fatty acid biosynthesis, elongation (module M00083, complete in this genome):
1. Acetyl-[acyl-carrier protein] + Malonyl-[acyl-carrier protein] => Acetoacetyl-[acp]. Acetyl-[acyl-carrier protein] + Malonyl-[acyl-carrier protein] <=> Acetoacetyl-[acp] + CO2 + Acyl-carrier protein (R04355, EC 2.3.1.-). Catalysed by fatty acid synthase, bacteria type: fabD (CHAD_02785).
2. Acetoacetyl-[acp] => (3R)-3-Hydroxybutanoyl-[acyl-carrier protein]. (3R)-3-Hydroxybutanoyl-[acyl-carrier protein] + NADP+ <=> Acetoacetyl-[acp] + NADPH + H+ (R04533, EC 2.3.1.-). Catalysed by fatty acid synthase, bacteria type: fabD.
3. (3R)-3-Hydroxybutanoyl-[acyl-carrier protein] => But-2-enoyl-[acyl-carrier protein]. (3R)-3-Hydroxybutanoyl-[acyl-carrier protein] <=> But-2-enoyl-[acyl-carrier protein] + H2O (R04428, EC 2.3.1.-). Catalysed by fatty acid synthase, bacteria type: fabD.
4. But-2-enoyl-[acyl-carrier protein] => Butyryl-[acp]. Butyryl-[acp] + NAD+ <=> But-2-enoyl-[acyl-carrier protein] + NADH + H+ (R04429, EC 2.3.1.-). Catalysed by fatty acid synthase, bacteria type: fabD.
5. Butyryl-[acp] + Malonyl-[acyl-carrier protein] => 3-Oxohexanoyl-[acp]. Butyryl-[acp] + Malonyl-[acyl-carrier protein] <=> 3-Oxohexanoyl-[acp] + CO2 + Acyl-carrier protein (R04952, EC 2.3.1.-). Catalysed by fatty acid synthase, bacteria type: fabD.
6. 3-Oxohexanoyl-[acp] => (3R)-3-Hydroxyhexanoyl-[acyl-carrier protein]. (3R)-3-Hydroxyhexanoyl-[acyl-carrier protein] + NADP+ <=> 3-Oxohexanoyl-[acp] + NADPH + H+ (R04953, EC 2.3.1.-). Catalysed by fatty acid synthase, bacteria type: fabD.
7. (3R)-3-Hydroxyhexanoyl-[acyl-carrier protein] => trans-Hex-2-enoyl-[acp]. (3R)-3-Hydroxyhexanoyl-[acyl-carrier protein] <=> trans-Hex-2-enoyl-[acp] + H2O (R04954, EC 2.3.1.-). Catalysed by fatty acid synthase, bacteria type: fabD.
8. trans-Hex-2-enoyl-[acp] => Hexanoyl-[acp]. Hexanoyl-[acp] + NAD+ <=> trans-Hex-2-enoyl-[acp] + NADH + H+ (R04955, EC 2.3.1.-). Catalysed by fatty acid synthase, bacteria type: fabD.
9. Hexanoyl-[acp] + Malonyl-[acyl-carrier protein] => 3-Oxooctanoyl-[acp]. Hexanoyl-[acp] + Malonyl-[acyl-carrier protein] <=> 3-Oxooctanoyl-[acp] + CO2 + Acyl-carrier protein (R04957, EC 2.3.1.-). Catalysed by fatty acid synthase, bacteria type: fabD.
10. 3-Oxooctanoyl-[acp] => (3R)-3-Hydroxyoctanoyl-[acyl-carrier protein]. (3R)-3-Hydroxyoctanoyl-[acyl-carrier protein] + NADP+ <=> 3-Oxooctanoyl-[acp] + NADPH + H+ (R04536, EC 2.3.1.-). Catalysed by fatty acid synthase, bacteria type: fabD.
11. (3R)-3-Hydroxyoctanoyl-[acyl-carrier protein] => trans-Oct-2-enoyl-[acp]. (3R)-3-Hydroxyoctanoyl-[acyl-carrier protein] <=> trans-Oct-2-enoyl-[acp] + H2O (R04537, EC 2.3.1.-). Catalysed by fatty acid synthase, bacteria type: fabD.
12. trans-Oct-2-enoyl-[acp] => Octanoyl-[acp]. Octanoyl-[acp] + NAD+ <=> trans-Oct-2-enoyl-[acp] + NADH + H+ (R04958, EC 2.3.1.-). Catalysed by fatty acid synthase, bacteria type: fabD.
13. Octanoyl-[acp] + Malonyl-[acyl-carrier protein] => 3-Oxodecanoyl-[acp]. Octanoyl-[acp] + Malonyl-[acyl-carrier protein] <=> 3-Oxodecanoyl-[acp] + CO2 + Acyl-carrier protein (R04960, EC 2.3.1.-). Catalysed by fatty acid synthase, bacteria type: fabD.
14. 3-Oxodecanoyl-[acp] => (3R)-3-Hydroxydecanoyl-[acyl-carrier protein]. (3R)-3-Hydroxydecanoyl-[acyl-carrier protein] + NADP+ <=> 3-Oxodecanoyl-[acp] + NADPH (R04534, EC 2.3.1.-). Catalysed by fatty acid synthase, bacteria type: fabD.
15. (3R)-3-Hydroxydecanoyl-[acyl-carrier protein] => trans-Dec-2-enoyl-[acp]. (3R)-3-Hydroxydecanoyl-[acyl-carrier protein] <=> trans-Dec-2-enoyl-[acp] + H2O (R04535, EC 2.3.1.-). Catalysed by fatty acid synthase, bacteria type: fabD.
16. trans-Dec-2-enoyl-[acp] => Decanoyl-[acp]. Decanoyl-[acp] + NAD+ <=> trans-Dec-2-enoyl-[acp] + NADH + H+ (R04961, EC 2.3.1.-). Catalysed by fatty acid synthase, bacteria type: fabD.
17. Decanoyl-[acp] + Malonyl-[acyl-carrier protein] => 3-Oxododecanoyl-[acp]. Decanoyl-[acp] + Malonyl-[acyl-carrier protein] <=> 3-Oxododecanoyl-[acp] + CO2 + Acyl-carrier protein (R04963, EC 2.3.1.-). Catalysed by fatty acid synthase, bacteria type: fabD.
18. 3-Oxododecanoyl-[acp] => (3R)-3-Hydroxydodecanoyl-[acyl-carrier protein]. (3R)-3-Hydroxydodecanoyl-[acyl-carrier protein] + NADP+ <=> 3-Oxododecanoyl-[acp] + NADPH + H+ (R04964, EC 2.3.1.-). Catalysed by fatty acid synthase, bacteria type: fabD.
19. (3R)-3-Hydroxydodecanoyl-[acyl-carrier protein] => trans-Dodec-2-enoyl-[acp]. (3R)-3-Hydroxydodecanoyl-[acyl-carrier protein] <=> trans-Dodec-2-enoyl-[acp] + H2O (R04965, EC 2.3.1.-). Catalysed by fatty acid synthase, bacteria type: fabD.
20. trans-Dodec-2-enoyl-[acp] => Dodecanoyl-[acyl-carrier protein]. Dodecanoyl-[acyl-carrier protein] + NAD+ <=> trans-Dodec-2-enoyl-[acp] + NADH + H+ (R04724, EC 2.3.1.-). Catalysed by fatty acid synthase, bacteria type: fabD.
21. Dodecanoyl-[acyl-carrier protein] + Malonyl-[acyl-carrier protein] => 3-Oxotetradecanoyl-[acp]. Dodecanoyl-[acyl-carrier protein] + Malonyl-[acyl-carrier protein] <=> 3-Oxotetradecanoyl-[acp] + CO2 + Acyl-carrier protein (R04726, EC 2.3.1.-). Catalysed by fatty acid synthase, bacteria type: fabD.
22. 3-Oxotetradecanoyl-[acp] => (3R)-3-Hydroxytetradecanoyl-[acyl-carrier protein]. (3R)-3-Hydroxytetradecanoyl-[acyl-carrier protein] + NADP+ <=> 3-Oxotetradecanoyl-[acp] + NADPH + H+ (R04566, EC 2.3.1.-). Catalysed by fatty acid synthase, bacteria type: fabD.
23. (3R)-3-Hydroxytetradecanoyl-[acyl-carrier protein] => trans-Tetradec-2-enoyl-[acp]. (3R)-3-Hydroxytetradecanoyl-[acyl-carrier protein] <=> trans-Tetradec-2-enoyl-[acp] + H2O (R04568, EC 2.3.1.-). Catalysed by fatty acid synthase, bacteria type: fabD.
24. trans-Tetradec-2-enoyl-[acp] => Tetradecanoyl-[acp]. Tetradecanoyl-[acp] + NAD+ <=> trans-Tetradec-2-enoyl-[acp] + NADH + H+ (R04966, EC 2.3.1.-). Catalysed by fatty acid synthase, bacteria type: fabD.
25. Tetradecanoyl-[acp] + Malonyl-[acyl-carrier protein] => 3-Oxohexadecanoyl-[acp]. Tetradecanoyl-[acp] + Malonyl-[acyl-carrier protein] <=> 3-Oxohexadecanoyl-[acp] + CO2 + Acyl-carrier protein (R04968, EC 2.3.1.-). Catalysed by fatty acid synthase, bacteria type: fabD.
26. 3-Oxohexadecanoyl-[acp] => (3R)-3-Hydroxypalmitoyl-[acyl-carrier protein]. (3R)-3-Hydroxypalmitoyl-[acyl-carrier protein] + NADP+ <=> 3-Oxohexadecanoyl-[acp] + NADPH + H+ (R04543, EC 2.3.1.-). Catalysed by fatty acid synthase, bacteria type: fabD.
27. (3R)-3-Hydroxypalmitoyl-[acyl-carrier protein] => trans-Hexadec-2-enoyl-[acp]. (3R)-3-Hydroxypalmitoyl-[acyl-carrier protein] <=> trans-Hexadec-2-enoyl-[acp] + H2O (R04544, EC 2.3.1.-). Catalysed by fatty acid synthase, bacteria type: fabD.
28. trans-Hexadec-2-enoyl-[acp] => Hexadecanoyl-[acp]. Hexadecanoyl-[acp] + NAD+ <=> trans-Hexadec-2-enoyl-[acp] + NADH + H+ (R04969, EC 2.3.1.-). Catalysed by fatty acid synthase, bacteria type: fabD.

Fatty acid biosynthesis, initiation (module M00082, partly present):
1. Acetyl-CoA => Malonyl-CoA. ATP + Acetyl-CoA + HCO3- <=> ADP + Orthophosphate + Malonyl-CoA (R00742, EC 6.4.1.2). Catalysed by acetyl-CoA carboxylase, biotin carboxylase subunit: accC2 (CHAD_03340); acetyl-CoA carboxylase biotin carboxyl carrier protein: accB (CHAD_03335); acetyl-CoA/propionyl-CoA/long-chain acyl-CoA carboxylase, biotin carboxylase, biotin carboxyl carrier protein: accC1 (CHAD_02440), accC3 (CHAD_03980).
2. Malonyl-CoA => Malonyl-[acyl-carrier protein]. Malonyl-CoA + Acyl-carrier protein <=> CoA + Malonyl-[acyl-carrier protein] (R01626, EC 2.3.1.-). Catalysed by fatty acid synthase, bacteria type: fabD.
3. From the substrate of step 1: Acetyl-CoA => Acetyl-[acyl-carrier protein]. Acetyl-CoA + Acyl-carrier protein <=> CoA + Acetyl-[acyl-carrier protein] (R01624, EC 2.3.1.-). Catalysed by fatty acid synthase, bacteria type: fabD.
4. Acetyl-[acyl-carrier protein] + Malonyl-[acyl-carrier protein] => Acetoacetyl-[acp]. Reaction R04355 (fabD), as in step 1 of module M00083.

Further reactions:
3-Oxohexanoyl-CoA <=> Butanoyl-CoA + Acetyl-CoA. Acetyl-CoA + Butanoyl-CoA <=> CoA + 3-Oxohexanoyl-CoA (R01177, EC 2.3.1.9). Catalysed by acetyl-CoA C-acetyltransferase: CHAD_11510.
Acetoacetyl-CoA <=> Acetyl-CoA. 2 Acetyl-CoA <=> CoA + Acetoacetyl-CoA (R00238, EC 2.3.1.9). Catalysed by acetyl-CoA C-acetyltransferase: CHAD_11510.
Hexadecanoic acid => Palmitoyl-CoA. ATP + Hexadecanoic acid + CoA <=> AMP + Palmitoyl-CoA + Diphosphate (R01280, EC 6.2.1.3). Catalysed by long-chain-fatty-acid---CoA ligase: fadD1 (CHAD_01160), fadD2 (CHAD_01165), CHAD_09245.
Hexadecanoyl-[acp] => 3-Oxostearoyl-[acp]. Hexadecanoyl-[acp] + Malonyl-[acyl-carrier protein] <=> 3-Oxostearoyl-[acp] + Acyl-carrier protein + CO2 (R07762, EC 2.3.1.-). Catalysed by fatty acid synthase, bacteria type: fabD.
3-Oxostearoyl-[acp] => (3R)-3-Hydroxyoctadecanoyl-[acyl-carrier protein]. 3-Oxostearoyl-[acp] + NADPH + H+ <=> (3R)-3-Hydroxyoctadecanoyl-[acyl-carrier protein] + NADP+ (R07763, EC 2.3.1.-). Catalysed by fatty acid synthase, bacteria type: fabD.
(3R)-3-Hydroxyoctadecanoyl-[acyl-carrier protein] => (2E)-Octadecenoyl-[acp]. (3R)-3-Hydroxyoctadecanoyl-[acyl-carrier protein] <=> (2E)-Octadecenoyl-[acp] + H2O (R07764, EC 2.3.1.-). Catalysed by fatty acid synthase, bacteria type: fabD.
(2E)-Octadecenoyl-[acp] => Octadecanoyl-[acyl-carrier protein]. (2E)-Octadecenoyl-[acp] + NADH + H+ <=> Octadecanoyl-[acyl-carrier protein] + NAD+ (R07765, EC 2.3.1.-). Catalysed by fatty acid synthase, bacteria type: fabD.
Hexadecanoyl-[acp] => Palmitoyl-CoA. Hexadecanoyl-[acp] + CoA <=> Palmitoyl-CoA + Acyl-carrier protein (R10700, EC 2.3.1.-). Catalysed by fatty acid synthase, bacteria type: fabD.

Modules complete in this genome:
beta-Oxidation, acyl-CoA synthesis (M00086)
Fatty acid biosynthesis, elongation (M00083)
